One subsystem of AGORA2 Enterococcus faecium 9830565 4, a genome-scale metabolic model of Enterococcus faecium 9830565 4, version 2.01: 101 reactions and 6 genes.

1. 2-methylpropionyl-ACPmalonyl-[acyl-carrier-protein] C-acyltransferase (decarboxylating), EC 2.3.1.41
   2-methylpropionyl-ACP,isobutyryl-ACP + H+ + Malonyl-[acyl-carrier protein] => 4-methyl-3-oxo-pentanoyl-ACP + acyl carrier protein + CO2  (cytosol)
   Genes: SGS_RS08845 and SGS_RS08865

2. 4-methyl-3-oxo-pentanoyl-ACPNADP+ oxidoreductase, EC 1.1.1.100
   4-methyl-3-oxo-pentanoyl-ACP + H+ + NADPH <=> 4-methyl-3-hydroxy-pentanoyl-ACP + NADP+  (cytosol)
   Genes: SGS_RS08860 or SGS_RS04635

3. 3-methylbutanoyl-ACPmalonyl-[acyl-carrier-protein] C-acyltransferase (decarboxylating), EC 2.3.1.41
   3-methylbutanoyl-ACP,isovaleryl-ACP + H+ + Malonyl-[acyl-carrier protein] => 5-methyl-3-oxo-hexanoyl-ACP + acyl carrier protein + CO2  (cytosol)
   Genes: SGS_RS08845 and SGS_RS08865

4. 5-methyl-3-oxo-hexanoyl-ACPNADP+ oxidoreductase, EC 1.1.1.100
   5-methyl-3-oxo-hexanoyl-ACP + H+ + NADPH <=> 5-methyl-3-hydroxy-hexanoyl-ACP + NADP+  (cytosol)
   Genes: SGS_RS08860 or SGS_RS04635

5. 5-methyl-3-hydroxy-hexanoyl-ACP hydro-lyase, EC 4.2.1.59
   5-methyl-3-hydroxy-hexanoyl-ACP => 5-methyl-trans-hex-2-enoyl-ACP + H2O  (cytosol)

6. 5-methyl-trans-hex-2-enoyl-ACPNAD+ oxidoreductase (A-specific), EC 1.3.1.9
   5-methyl-trans-hex-2-enoyl-ACP + H+ + NADH => 5-methyl-hexanoyl-ACP + NAD+  (cytosol)
   Genes: SGS_RS13530

7. 5-methyl-hexanoyl-ACPmalonyl-[acyl-carrier-protein] C-acyltransferase (decarboxylating), EC 2.3.1.41
   5-methyl-hexanoyl-ACP + H+ + Malonyl-[acyl-carrier protein] => 7-methyl-3-oxo-octanoyl-ACP + acyl carrier protein + CO2  (cytosol)
   Genes: SGS_RS08865 and SGS_RS08845

8. 7-methyl-3-oxo-octanoyl-ACPNADP+ oxidoreductase, EC 1.1.1.100
   7-methyl-3-oxo-octanoyl-ACP + H+ + NADPH <=> 7-methyl-3-hydroxy-octanoyl-ACP + NADP+  (cytosol)
   Genes: SGS_RS04635 or SGS_RS08860

9. 7-methyl-3-hydroxy-octanoyl-ACP hydro-lyase, EC 4.2.1.59
   7-methyl-3-hydroxy-octanoyl-ACP => 7-methyl-trans-oct-2-enoyl-ACP + H2O  (cytosol)

10. 7-methyl-trans-oct-2-enoyl-ACPNAD+ oxidoreductase (A-specific), EC 1.3.1.9
   7-methyl-trans-oct-2-enoyl-ACP + H+ + NADH => 7-methyl-octanoyl-ACP + NAD+  (cytosol)
   Genes: SGS_RS13530

11. 7-methyl-octanoyl-ACPmalonyl-[acyl-carrier-protein] C-acyltransferase (decarboxylating), EC 2.3.1.41
   7-methyl-octanoyl-ACP + H+ + Malonyl-[acyl-carrier protein] => 9-methyl-3-oxo-decanoyl-ACP + acyl carrier protein + CO2  (cytosol)
   Genes: SGS_RS08845 and SGS_RS08865

12. 9-methyl-3-oxo-decanoyl-ACPNADP+ oxidoreductase, EC 1.1.1.100
   9-methyl-3-oxo-decanoyl-ACP + H+ + NADPH <=> 9-methyl-3-hydroxy-decanoyl-ACP + NADP+  (cytosol)
   Genes: SGS_RS04635 or SGS_RS08860

13. 9-methyl-3-hydroxy-decanoyl-ACP hydro-lyase, EC 4.2.1.59
   9-methyl-3-hydroxy-decanoyl-ACP => 9-methyl-trans-dec-2-enoyl-ACP + H2O  (cytosol)

14. 9-methyl-trans-dec-2-enoyl-ACPNAD+ oxidoreductase (A-specific), EC 1.3.1.9
   9-methyl-trans-dec-2-enoyl-ACP + H+ + NADH => 9-methyl-decanoyl-ACP + NAD+  (cytosol)
   Genes: SGS_RS13530

15. 9-methyl-decanoyl-ACPmalonyl-[acyl-carrier-protein] C-acyltransferase (decarboxylating), EC 2.3.1.41
   9-methyl-decanoyl-ACP + H+ + Malonyl-[acyl-carrier protein] => 11-methyl-3-oxo-dodecanoyl-ACP + acyl carrier protein + CO2  (cytosol)
   Genes: SGS_RS08865 and SGS_RS08845

16. 11-methyl-3-oxo-dodecanoyl-ACPNADP+ oxidoreductase, EC 1.1.1.100
   11-methyl-3-oxo-dodecanoyl-ACP + H+ + NADPH <=> 11-methyl-3-hydroxy-dodecanoyl-ACP + NADP+  (cytosol)
   Genes: SGS_RS08860 or SGS_RS04635

17. 11-methyl-3-hydroxy-dodecanoyl-ACP hydro-lyase, EC 4.2.1.59
   11-methyl-3-hydroxy-dodecanoyl-ACP => 11-methyl-trans-dodec-2-enoyl-ACP + H2O  (cytosol)

18. 11-methyl-trans-dodec-2-enoyl-ACPNAD+ oxidoreductase (A-specific), EC 1.3.1.9
   11-methyl-trans-dodec-2-enoyl-ACP + H+ + NADH => 11-methyl-dodecanoyl-ACP + NAD+  (cytosol)
   Genes: SGS_RS13530

19. 11-methyl-dodecanoyl-ACPmalonyl-[acyl-carrier-protein] C-acyltransferase (decarboxylating), EC 2.3.1.41
   11-methyl-dodecanoyl-ACP + H+ + Malonyl-[acyl-carrier protein] => 13-methyl-3-oxo-tetra-decanoyl-ACP + acyl carrier protein + CO2  (cytosol)
   Genes: SGS_RS08865 and SGS_RS08845

20. 13-methyl-3-oxo-tetra-decanoyl-ACPNADP+ oxidoreductase, EC 1.1.1.100
   13-methyl-3-oxo-tetra-decanoyl-ACP + H+ + NADPH <=> 13-methyl-3-hydroxy-tetra-decanoyl-ACP + NADP+  (cytosol)
   Genes: SGS_RS08860 or SGS_RS04635

21. 13-methyl-3-hydroxy-tetra-decanoyl-ACP hydro-lyase, EC 4.2.1.59
   13-methyl-3-hydroxy-tetra-decanoyl-ACP => 13-methyl-trans-tetra-dec-2-enoyl-ACP + H2O  (cytosol)

22. 13-methyl-trans-tetra-dec-2-enoyl-ACPNAD+ oxidoreductase (A-specific), EC 1.3.1.9
   13-methyl-trans-tetra-dec-2-enoyl-ACP + H+ + NADH => 13-methyl-tetra-decanoyl-ACP + NAD+  (cytosol)
   Genes: SGS_RS13530

23. 13-methyl-tetra-decanoyl-ACPmalonyl-[acyl-carrier-protein] C-acyltransferase (decarboxylating), EC 2.3.1.41
   13-methyl-tetra-decanoyl-ACP + H+ + Malonyl-[acyl-carrier protein] => 15-methyl-3-oxo-hexa-decanoyl-ACP + acyl carrier protein + CO2  (cytosol)
   Genes: SGS_RS08845 and SGS_RS08865

24. 15-methyl-3-oxo-hexa-decanoyl-ACPNADP+ oxidoreductase, EC 1.1.1.100
   15-methyl-3-oxo-hexa-decanoyl-ACP + H+ + NADPH <=> 15-methyl-3-hydroxy-hexa-decanoyl-ACP + NADP+  (cytosol)
   Genes: SGS_RS08860 or SGS_RS04635

25. 15-methyl-3-hydroxy-hexa-decanoyl-ACP hydro-lyase, EC 4.2.1.59
   15-methyl-3-hydroxy-hexa-decanoyl-ACP => 15-methyl-trans-hexa-dec-2-enoyl-ACP + H2O  (cytosol)

26. 15-methyl-trans-hexa-dec-2-enoyl-ACPNAD+ oxidoreductase (A-specific), EC 1.3.1.9
   15-methyl-trans-hexa-dec-2-enoyl-ACP + H+ + NADH => 15-methyl-hexa-decanoyl-ACP + NAD+  (cytosol)
   Genes: SGS_RS13530

27. 4-methyl-3-oxo-hexanoyl-ACPmalonyl-[acyl-carrier-protein] C-acyltransferase (decarboxylating), EC 2.3.1.41
   2-methylbutanoyl-ACP,2-methylbutyryl-ACP + H+ + Malonyl-[acyl-carrier protein] => 4-methyl-3-oxo-hexanoyl-ACP + acyl carrier protein + CO2  (cytosol)
   Genes: SGS_RS08865 and SGS_RS08845

28. 4-methyl-3-oxo-hexanoyl-ACPNADP+ oxidoreductase, EC 1.1.1.100
   4-methyl-3-oxo-hexanoyl-ACP + H+ + NADPH <=> 4-methyl-3-hydroxy-hexanoyl-ACP + NADP+  (cytosol)
   Genes: SGS_RS08860 or SGS_RS04635

29. 4-methyl-3-hydroxy-hexanoyl-ACP hydro-lyase, EC 4.2.1.59
   4-methyl-3-hydroxy-hexanoyl-ACP => 4-methyl-trans-hex-2-enoyl-ACP + H2O  (cytosol)

30. 4-methyl-trans-hex-2-enoyl-ACPNAD+ oxidoreductase (A-specific), EC 1.3.1.9
   4-methyl-trans-hex-2-enoyl-ACP + H+ + NADH => 4-methyl-hexanoyl-ACP + NAD+  (cytosol)
   Genes: SGS_RS13530

31. 4-methyl-hexanoyl-ACPmalonyl-[acyl-carrier-protein] C-acyltransferase (decarboxylating), EC 2.3.1.41
   4-methyl-hexanoyl-ACP + H+ + Malonyl-[acyl-carrier protein] => 6-methyl-3-oxo-octanoyl-ACP + acyl carrier protein + CO2  (cytosol)
   Genes: SGS_RS08845 and SGS_RS08865

32. 6-methyl-3-oxo-octanoyl-ACPNADP+ oxidoreductase, EC 1.1.1.100
   6-methyl-3-oxo-octanoyl-ACP + H+ + NADPH <=> 6-methyl-3-hydroxy-octanoyl-ACP + NADP+  (cytosol)
   Genes: SGS_RS04635 or SGS_RS08860

33. 6-methyl-3-hydroxy-octanoyl-ACP hydro-lyase, EC 4.2.1.59
   6-methyl-3-hydroxy-octanoyl-ACP => 6-methyl-trans-oct-2-enoyl-ACP + H2O  (cytosol)

34. 6-methyl-trans-oct-2-enoyl-ACPNAD+ oxidoreductase (A-specific), EC 1.3.1.9
   6-methyl-trans-oct-2-enoyl-ACP + H+ + NADH => 6-methyl-octanoyl-ACP + NAD+  (cytosol)
   Genes: SGS_RS13530

35. 6-methyl-octanoyl-ACPmalonyl-[acyl-carrier-protein] C-acyltransferase (decarboxylating), EC 2.3.1.41
   6-methyl-octanoyl-ACP + H+ + Malonyl-[acyl-carrier protein] => 8-methyl-3-oxo-decanoyl-ACP + acyl carrier protein + CO2  (cytosol)
   Genes: SGS_RS08865 and SGS_RS08845

36. 8-methyl-3-oxo-decanoyl-ACPNADP+ oxidoreductase, EC 1.1.1.100
   8-methyl-3-oxo-decanoyl-ACP + H+ + NADPH <=> 8-methyl-3-hydroxy-decanoyl-ACP + NADP+  (cytosol)
   Genes: SGS_RS08860 or SGS_RS04635

37. 8-methyl-3-hydroxy-decanoyl-ACP hydro-lyase, EC 4.2.1.59
   8-methyl-3-hydroxy-decanoyl-ACP => 8-methyl-trans-dec-2-enoyl-ACP + H2O  (cytosol)

38. 8-methyl-trans-dec-2-enoyl-ACPNAD+ oxidoreductase (A-specific), EC 1.3.1.9
   8-methyl-trans-dec-2-enoyl-ACP + H+ + NADH => 8-methyl-decanoyl-ACP + NAD+  (cytosol)
   Genes: SGS_RS13530

39. 8-methyl-decanoyl-ACPmalonyl-[acyl-carrier-protein] C-acyltransferase (decarboxylating), EC 2.3.1.41
   8-methyl-decanoyl-ACP + H+ + Malonyl-[acyl-carrier protein] => 10-methyl-3-oxo-dodecanoyl-ACP + acyl carrier protein + CO2  (cytosol)
   Genes: SGS_RS08865 and SGS_RS08845

40. 10-methyl-3-oxo-dodecanoyl-ACPNADP+ oxidoreductase, EC 1.1.1.100
   10-methyl-3-oxo-dodecanoyl-ACP + H+ + NADPH <=> 10-methyl-3-hydroxy-dodecanoyl-ACP + NADP+  (cytosol)
   Genes: SGS_RS08860 or SGS_RS04635

41. 10-methyl-3-hydroxy-dodecanoyl-ACP hydro-lyase, EC 4.2.1.59
   10-methyl-3-hydroxy-dodecanoyl-ACP => 10-methyl-trans-dodec-2-enoyl-ACP + H2O  (cytosol)

42. 10-methyl-trans-dodec-2-enoyl-ACPNAD+ oxidoreductase (A-specific), EC 1.3.1.9
   10-methyl-trans-dodec-2-enoyl-ACP + H+ + NADH => 10-methyl-dodecanoyl-ACP + NAD+  (cytosol)
   Genes: SGS_RS13530

43. 10-methyl-dodecanoyl-ACPmalonyl-[acyl-carrier-protein] C-acyltransferase (decarboxylating), EC 2.3.1.41
   10-methyl-dodecanoyl-ACP + H+ + Malonyl-[acyl-carrier protein] => 12-methyl-3-oxo-tetra-decanoyl-ACP + acyl carrier protein + CO2  (cytosol)
   Genes: SGS_RS08865 and SGS_RS08845

44. 12-methyl-3-oxo-tetra-decanoyl-ACPNADP+ oxidoreductase, EC 1.1.1.100
   12-methyl-3-oxo-tetra-decanoyl-ACP + H+ + NADPH <=> 12-methyl-3-hydroxy-tetra-decanoyl-ACP + NADP+  (cytosol)
   Genes: SGS_RS08860 or SGS_RS04635

45. 12-methyl-3-hydroxy-tetra-decanoyl-ACP hydro-lyase, EC 4.2.1.59
   12-methyl-3-hydroxy-tetra-decanoyl-ACP => 12-methyl-trans-tetra-dec-2-enoyl-ACP + H2O  (cytosol)

46. 12-methyl-trans-tetra-dec-2-enoyl-ACPNAD+ oxidoreductase (A-specific), EC 1.3.1.9
   12-methyl-trans-tetra-dec-2-enoyl-ACP + H+ + NADH => 12-methyl-tetra-decanoyl-ACP + NAD+  (cytosol)
   Genes: SGS_RS13530

47. 12-methyl-tetra-decanoyl-ACPmalonyl-[acyl-carrier-protein] C-acyltransferase (decarboxylating), EC 2.3.1.41
   12-methyl-tetra-decanoyl-ACP + H+ + Malonyl-[acyl-carrier protein] => 14-methyl-3-oxo-hexa-decanoyl-ACP + acyl carrier protein + CO2  (cytosol)
   Genes: SGS_RS08865 and SGS_RS08845

48. 14-methyl-3-oxo-hexa-decanoyl-ACPNADP+ oxidoreductase, EC 1.1.1.100
   14-methyl-3-oxo-hexa-decanoyl-ACP + H+ + NADPH <=> 14-methyl-3-hydroxy-hexa-decanoyl-ACP + NADP+  (cytosol)
   Genes: SGS_RS08860 or SGS_RS04635

49. 14-methyl-3-hydroxy-hexa-decanoyl-ACP hydro-lyase, EC 4.2.1.59
   14-methyl-3-hydroxy-hexa-decanoyl-ACP => 14-methyl-trans-hexa-dec-2-enoyl-ACP + H2O  (cytosol)

50. 14-methyl-trans-hexa-dec-2-enoyl-ACPNAD+ oxidoreductase (A-specific), EC 1.3.1.9
   14-methyl-trans-hexa-dec-2-enoyl-ACP + H+ + NADH => 14-methyl-hexa-decanoyl-ACP + NAD+  (cytosol)
   Genes: SGS_RS13530

51. enoyl-[acyl-carrier-protein] reductase (NADH) (n-C10:0), EC 1.3.1.9
   H+ + NADH + trans-Dec-2-enoyl-[acyl-carrier protein] => Decanoyl-ACP (n-C10:0ACP) + NAD+  (cytosol)
   Genes: SGS_RS13530

52. 3-oxoacyl-[acyl-carrier-protein] synthase (n-C12:0), EC 2.3.1.41
   Decanoyl-ACP (n-C10:0ACP) + H+ + Malonyl-[acyl-carrier protein] => 3-Oxododecanoyl-[acyl-carrier protein] + acyl carrier protein + CO2  (cytosol)
   Genes: SGS_RS08865 and SGS_RS08845

53. 3-oxoacyl-[acyl-carrier-protein] reductase (n-C12:0), EC 1.1.1.100
   3-Oxododecanoyl-[acyl-carrier protein] + H+ + NADPH <=> (R)-3-Hydroxydodecanoyl-[acyl-carrier protein] + NADP+  (cytosol)
   Genes: SGS_RS04635 or SGS_RS08860

54. 10-methyl-trans-undec-2-enoyl-ACPNAD+ oxidoreductase (A-specific), EC 1.3.1.9
   10-methyl-trans-undec-2-enoyl-ACP + H+ + NADH => 10-methyl-undecanoyl-ACP + NAD+  (cytosol)
   Genes: SGS_RS13530

55. 10-methyl-undecanoyl-ACPmalonyl-[acyl-carrier-protein] C-acyltransferase (decarboxylating), EC 2.3.1.41
   10-methyl-undecanoyl-ACP + H+ + Malonyl-[acyl-carrier protein] => 12-methyl-3-oxo-tridecanoyl-ACP + acyl carrier protein + CO2  (cytosol)
   Genes: SGS_RS08845 and SGS_RS08865

56. 12-methyl-3-oxo-tridecanoyl-ACPNADP+ oxidoreductase, EC 1.1.1.100
   12-methyl-3-oxo-tridecanoyl-ACP + H+ + NADPH <=> 12-methyl-3-hydroxy-tridecanoyl-ACP + NADP+  (cytosol)
   Genes: SGS_RS04635 or SGS_RS08860

57. enoyl-[acyl-carrier-protein] reductase (NADH) (n-C12:0), EC 1.3.1.9
   H+ + NADH + trans-Dodec-2-enoyl-[acyl-carrier protein] => Dodecanoyl-ACP (n-C12:0ACP) + NAD+  (cytosol)
   Genes: SGS_RS13530

58. 3-oxoacyl-[acyl-carrier-protein] synthase (n-C14:0), EC 2.3.1.41
   Dodecanoyl-ACP (n-C12:0ACP) + H+ + Malonyl-[acyl-carrier protein] => 3-Oxotetradecanoyl-[acyl-carrier protein] + acyl carrier protein + CO2  (cytosol)
   Genes: SGS_RS08865 and SGS_RS08845

59. 3-oxoacyl-[acyl-carrier-protein] reductase (n-C14:0), EC 1.1.1.100
   3-Oxotetradecanoyl-[acyl-carrier protein] + H+ + NADPH <=> (R)-3-Hydroxytetradecanoyl-[acyl-carrier protein] + NADP+  (cytosol)
   Genes: SGS_RS04635 or SGS_RS08860

60. 12-methyl-trans-tridec-2-enoyl-ACPNAD+ oxidoreductase (A-specific), EC 1.3.1.9
   12-methyl-trans-tridec-2-enoyl-ACP + H+ + NADH => 12-methyl-tridecanoyl-ACP + NAD+  (cytosol)
   Genes: SGS_RS13530

61. 12-methyl-tridecanoyl-ACPmalonyl-[acyl-carrier-protein] C-acyltransferase (decarboxylating), EC 2.3.1.41
   12-methyl-tridecanoyl-ACP + H+ + Malonyl-[acyl-carrier protein] => 14-methyl-3-oxo-pentadecanoyl-ACP + acyl carrier protein + CO2  (cytosol)
   Genes: SGS_RS08845 and SGS_RS08865

62. 14-methyl-3-oxo-pentadecanoyl-ACPNADP+ oxidoreductase, EC 1.1.1.100
   14-methyl-3-oxo-pentadecanoyl-ACP + H+ + NADPH <=> 14-methyl-3-hydroxy-pentadecanoyl-ACP + NADP+  (cytosol)
   Genes: SGS_RS08860 or SGS_RS04635

63. enoyl-[acyl-carrier-protein] reductase (NADH) (n-C14:0), EC 1.3.1.9
   H+ + NADH + trans-Tetradec-2-enoyl-[acyl-carrier protein] => Myristoyl-ACP (n-C14:0ACP) + NAD+  (cytosol)
   Genes: SGS_RS13530

64. 3-oxoacyl-[acyl-carrier-protein] synthase (n-C16:0), EC 2.3.1.41
   H+ + Malonyl-[acyl-carrier protein] + Myristoyl-ACP (n-C14:0ACP) => 3-Oxohexadecanoyl-[acyl-carrier protein] + acyl carrier protein + CO2  (cytosol)
   Genes: SGS_RS08845 and SGS_RS08865

65. 3-oxoacyl-[acyl-carrier-protein] reductase (n-C16:0), EC 1.1.1.100
   3-Oxohexadecanoyl-[acyl-carrier protein] + H+ + NADPH <=> R-3-hydroxypalmitoyl-[acyl-carrier protein] + NADP+  (cytosol)
   Genes: SGS_RS04635 or SGS_RS08860

66. 14-methyl-trans-pentadec-2-enoyl-ACPNAD+ oxidoreductase (A-specific), EC 1.3.1.9
   14-methyl-trans-pentadec-2-enoyl-ACP + H+ + NADH => 14-methyl-pentadecanoyl-ACP + NAD+  (cytosol)
   Genes: SGS_RS13530

67. enoyl-[acyl-carrier-protein] reductase (NADH) (n-C16:0), EC 1.3.1.9
   H+ + NADH + trans-Hexadec-2-enoyl-[acyl-carrier protein] => NAD+ + Palmitoyl-ACP (n-C16:0ACP)  (cytosol)
   Genes: SGS_RS13530

68. 3-oxoacyl-[acyl-carrier-protein] synthase (n-C18:0), EC 2.3.1.41
   H+ + Malonyl-[acyl-carrier protein] + Palmitoyl-ACP (n-C16:0ACP) => 3-Oxooctadecanoyl-[acyl-carrier protein] + acyl carrier protein + CO2  (cytosol)
   Genes: SGS_RS08865 and SGS_RS08845

69. 3-oxoacyl-[acyl-carrier-protein] reductase (n-C18:0), EC 1.1.1.100
   3-Oxooctadecanoyl-[acyl-carrier protein] + H+ + NADPH <=> (R)-3-Hydroxyoctadecanoyl-[acyl-carrier protein] + NADP+  (cytosol)
   Genes: SGS_RS08860 or SGS_RS04635

70. enoyl-[acyl-carrier-protein] reductase (NADH) (n-C18:0), EC 1.3.1.9
   H+ + NADH + trans-octadec-2-enoyl-[acyl-carrier protein] => NAD+ + Octadecanoyl-ACP (n-C18:0ACP)  (cytosol)
   Genes: SGS_RS13530

71. enoyl-[acyl-carrier-protein] reductase (NADH) (n-C4:0), EC 1.3.1.9
   But-2-enoyl-[acyl-carrier protein] + H+ + NADH => Butyryl-ACP (n-C4:0ACP) + NAD+  (cytosol)
   Genes: SGS_RS13530

72. 3-oxoacyl-[acyl-carrier-protein] synthase (n-C6:0), EC 2.3.1.41
   Butyryl-ACP (n-C4:0ACP) + H+ + Malonyl-[acyl-carrier protein] => 3-Oxohexanoyl-[acyl-carrier protein] + acyl carrier protein + CO2  (cytosol)
   Genes: SGS_RS08845 and SGS_RS08865

73. 3-oxoacyl-[acyl-carrier-protein] reductase (n-C6:0), EC 1.1.1.100
   3-Oxohexanoyl-[acyl-carrier protein] + H+ + NADPH <=> (R)-3-Hydroxyhexanoyl-[acyl-carrier protein] + NADP+  (cytosol)
   Genes: SGS_RS04635 or SGS_RS08860

74. 4-methyl-trans-pent-2-enoyl-ACPNAD+ oxidoreductase (A-specific), EC 1.3.1.9
   4-methyl-trans-pent-2-enoyl-ACP + H+ + NADH => 4-methyl-pentanoyl-ACP + NAD+  (cytosol)
   Genes: SGS_RS13530

75. 4-methyl-pentanoyl-ACPmalonyl-[acyl-carrier-protein] C-acyltransferase (decarboxylating), EC 2.3.1.41
   4-methyl-pentanoyl-ACP + H+ + Malonyl-[acyl-carrier protein] => 6-methyl-3-oxo-heptanoyl-ACP + acyl carrier protein + CO2  (cytosol)
   Genes: SGS_RS08845 and SGS_RS08865

76. 6-methyl-3-oxo-heptanoyl-ACPNADP+ oxidoreductase, EC 1.1.1.100
   6-methyl-3-oxo-heptanoyl-ACP + H+ + NADPH <=> 6-methyl-3-hydroxy-heptanoyl-ACP + NADP+  (cytosol)
   Genes: SGS_RS04635 or SGS_RS08860

77. enoyl-[acyl-carrier-protein] reductase (NADH) (n-C6:0), EC 1.3.1.9
   H+ + NADH + trans-Hex-2-enoyl-[acyl-carrier protein] => Hexanoyl-ACP (n-C6:0ACP) + NAD+  (cytosol)
   Genes: SGS_RS13530

78. 3-oxoacyl-[acyl-carrier-protein] synthase (n-C8:0), EC 2.3.1.41
   H+ + Hexanoyl-ACP (n-C6:0ACP) + Malonyl-[acyl-carrier protein] => 3-Oxooctanoyl-[acyl-carrier protein] + acyl carrier protein + CO2  (cytosol)
   Genes: SGS_RS08865 and SGS_RS08845

79. 3-oxoacyl-[acyl-carrier-protein] reductase (n-C8:0), EC 1.1.1.100
   3-Oxooctanoyl-[acyl-carrier protein] + H+ + NADPH <=> (R)-3-Hydroxyoctanoyl-[acyl-carrier protein] + NADP+  (cytosol)
   Genes: SGS_RS08860 or SGS_RS04635

80. 6-methyl-trans-hept-2-enoyl-ACPNAD+ oxidoreductase (A-specific), EC 1.3.1.9
   6-methyl-trans-hept-2-enoyl-ACP + H+ + NADH => 6-methyl-heptanoyl-ACP + NAD+  (cytosol)
   Genes: SGS_RS13530

81. 6-methyl-heptanoyl-ACPmalonyl-[acyl-carrier-protein] C-acyltransferase (decarboxylating), EC 2.3.1.41
   6-methyl-heptanoyl-ACP + H+ + Malonyl-[acyl-carrier protein] => 8-methyl-3-oxo-nonanoyl-ACP + acyl carrier protein + CO2  (cytosol)
   Genes: SGS_RS08845 and SGS_RS08865

82. 8-methyl-3-oxo-nonanoyl-ACPNADP+ oxidoreductase, EC 1.1.1.100
   8-methyl-3-oxo-nonanoyl-ACP + H+ + NADPH <=> 8-methyl-3-hydroxy-nonanoyl-ACP + NADP+  (cytosol)
   Genes: SGS_RS04635 or SGS_RS08860

83. enoyl-[acyl-carrier-protein] reductase (NADH) (n-C8:0), EC 1.3.1.9
   H+ + NADH + trans-Oct-2-enoyl-[acyl-carrier protein] => NAD+ + Octanoyl-ACP (n-C8:0ACP)  (cytosol)
   Genes: SGS_RS13530

84. 3-oxoacyl-[acyl-carrier-protein] synthase (n-C10:0), EC 2.3.1.41
   H+ + Malonyl-[acyl-carrier protein] + Octanoyl-ACP (n-C8:0ACP) => 3-Oxodecanoyl-[acyl-carrier protein] + acyl carrier protein + CO2  (cytosol)
   Genes: SGS_RS08845 and SGS_RS08865

85. 3-oxoacyl-[acyl-carrier-protein] reductase (n-C10:0), EC 1.1.1.100
   3-Oxodecanoyl-[acyl-carrier protein] + H+ + NADPH <=> (R)-3-Hydroxydecanoyl-[acyl-carrier protein] + NADP+  (cytosol)
   Genes: SGS_RS08860 or SGS_RS04635

86. 8-methyl-trans-non-2-enoyl-ACPNAD+ oxidoreductase (A-specific), EC 1.3.1.9
   8-methyl-trans-non-2-enoyl-ACP + H+ + NADH => 8-methyl-nonanoyl-ACP + NAD+  (cytosol)
   Genes: SGS_RS13530

87. 8-methyl-nonanoyl-ACPmalonyl-[acyl-carrier-protein] C-acyltransferase (decarboxylating), EC 2.3.1.41
   8-methyl-nonanoyl-ACP + H+ + Malonyl-[acyl-carrier protein] => 10-methyl-3-oxo-undecanoyl-ACP + acyl carrier protein + CO2  (cytosol)
   Genes: SGS_RS08845 and SGS_RS08865

88. 10-methyl-3-oxo-undecanoyl-ACPNADP+ oxidoreductase, EC 1.1.1.100
   10-methyl-3-oxo-undecanoyl-ACP + H+ + NADPH <=> 10-methyl-3-hydroxy-undecanoyl-ACP + NADP+  (cytosol)
   Genes: SGS_RS04635 or SGS_RS08860

89. Fatty-Acid- Coenzyme A Ligase (Tetradecanoate), EC 6.2.1.3
   ATP + CoA + tetradecanoate (n-C14:0) => AMP + Diphosphate + Tetradecanoyl-CoA (n-C14:0CoA)  (cytosol)
   Genes: SGS_RS13040

90. C160 Fatty Acid Activation, EC 6.2.1.3
   ATP + CoA + Hexadecanoate (n-C16:0) => AMP + Palmitoyl-CoA (n-C16:0CoA) + Diphosphate  (cytosol)
   Genes: SGS_RS13040

91. Fatty-Acid- Coenzyme A Ligase (Hexadecenoate)
   ATP + CoA + Hexadecenoate (n-C16:1) <=> AMP + Hexadecenoyl-CoA (n-C16:1CoA) + Diphosphate  (cytosol)
   Genes: SGS_RS13040

92. C180 Fatty Acid Activation, EC 6.2.1.3
   ATP + CoA + octadecanoate (n-C18:0) => AMP + Diphosphate + Stearoyl-CoA (n-C18:0CoA)  (cytosol)
   Genes: SGS_RS13040

93. C181 Fatty Acid Activation, EC 6.2.1.3
   ATP + CoA + octadecenoate (n-C18:1) => AMP + Octadecenoyl-CoA (n-C18:1CoA) + Diphosphate  (cytosol)
   Genes: SGS_RS13040

94. fatty-acid--CoA ligase (ANTEISO15), EC 6.2.1.3
   ATP + CoA + Fatty acid (Anteiso-C15:0) <=> fa4coa,Anteiso-C15:0 CoA Anteisopentadecanoyl-CoA + AMP + Diphosphate  (cytosol)
   Genes: SGS_RS13040

95. fatty-acid--CoA ligase (ANTEISO17), EC 6.2.1.3
   ATP + CoA + Fatty acid (Anteiso-C17:0) <=> fa12coa,Anteiso-C17:0 CoA Anteisoheptadecanoyl-CoA + AMP + Diphosphate  (cytosol)
   Genes: SGS_RS13040

96. fatty-acid--CoA ligase (ISO14), EC 6.2.1.3
   ATP + CoA + Fatty acid (Iso-C14:0) <=> AMP + fa1coa,Iso-C14:0 CoA Isotetradecanoyl-CoA + Diphosphate  (cytosol)
   Genes: SGS_RS13040

97. fatty-acid--CoA ligase (ISO15), EC 6.2.1.3
   ATP + CoA + Fatty acid (Iso-C15:0) <=> AMP + fa3coa,Iso-C15:0 CoA Isopentadecanoyl-CoA + Diphosphate  (cytosol)
   Genes: SGS_RS13040

98. fatty-acid--CoA ligase (ISO16), EC 6.2.1.3
   ATP + CoA + Fatty acid (iso-C16:0) <=> AMP + fa6coa,Iso-C16:0 CoA Isohexadecanoyl-CoA + Diphosphate  (cytosol)
   Genes: SGS_RS13040

99. fatty-acid--CoA ligase (ISO17), EC 6.2.1.3
   ATP + CoA + Fatty acid (Iso-C17:0) <=> AMP + fa11coa, Iso-C17:0 CoA Isoheptadecanoyl-CoA + Diphosphate  (cytosol)
   Genes: SGS_RS13040

100. beta-ketoacyl-ACP synthase, EC 2.3.1.41
   Acetyl-ACP + H+ + Malonyl-[acyl-carrier protein] => acyl carrier protein + Acetoacetyl-ACP + CO2  (cytosol)
   Genes: SGS_RS08845 and SGS_RS08865

101. 3-oxoacyl-[acyl-carrier-protein] reductase (n-C4:0), EC 1.1.1.100
   Acetoacetyl-ACP + H+ + NADPH <=> (3R)-3-Hydroxyacyl-[acyl-carrier protein] + NADP+  (cytosol)
   Genes: SGS_RS08860 or SGS_RS04635

Subsystem: Fatty acid synthesis